# Metabolic pathways - Fusarium keratoplasticum (part 10 of 11)
KEGG pathway fkr01100
Organism: Fusarium keratoplasticum (Eukaryotes > Fungi > Ascomycetes > Sordariomycetes)
Derived from the reference map by orthology, which does not show that the pathway is active here.

Further reactions:
  3-(Methylthio)propanoate <=> 1,2-Dihydroxy-5-(methylthio)pent-1-en-3-one. 1,2-Dihydroxy-5-(methylthio)pent-1-en-3-one + Oxygen <=> 3-(Methylthio)propanoate + Formate + CO (R07363, EC 1.13.11.53). Catalysed by 1,2-dihydroxy-3-keto-5-methylthiopentene dioxygenase: NCS57_00891800.
  1-Aminocyclopropane-1-carboxylate <=> 2-Oxobutanoate. 1-Aminocyclopropane-1-carboxylate + H2O <=> 2-Oxobutanoate + Ammonia (R00997, EC 3.5.99.7). Catalysed by 1-aminocyclopropane-1-carboxylate deaminase: NCS57_00218800, NCS57_00860900.
  Methanol <=> Formaldehyde. Methanol + Oxygen <=> Formaldehyde + Hydrogen peroxide (R00608, EC 1.1.3.13). Catalysed by alcohol oxidase: NCS57_00463700, NCS57_00951900, NCS57_01103700, NCS57_01191300.
  Phytic acid <=> D-myo-Inositol 1,2,4,5,6-pentakisphosphate. Phytic acid + H2O <=> D-myo-Inositol 1,2,4,5,6-pentakisphosphate + Orthophosphate (R03371, EC 3.1.3.8). Catalysed by 3-phytase: NCS57_00206100.
  Phytic acid <=> 1-Diphosinositol pentakisphosphate. ATP + Phytic acid <=> ADP + 1-Diphosinositol pentakisphosphate (R05799, EC 2.7.4.24). Catalysed by inositol-hexakisphosphate/diphosphoinositol-pentakisphosphate 1-kinase: NCS57_00247300.
  1-Diphosinositol pentakisphosphate <=> 1D-myo-Inositol 1,5-bis(diphosphate) 2,3,4,6-tetrakisphosphate. ATP + 1-Diphosinositol pentakisphosphate <=> ADP + 1D-myo-Inositol 1,5-bis(diphosphate) 2,3,4,6-tetrakisphosphate (R10548, EC 2.7.4.21). Catalysed by inositol-hexakisphosphate 5-kinase: NCS57_00016300.
  Phytic acid <=> 5-PP-InsP5. ATP + Phytic acid <=> ADP + 5-PP-InsP5 (R09087, EC 2.7.4.21). Catalysed by inositol-hexakisphosphate 5-kinase: NCS57_00016300.
  5-PP-InsP5 <=> 1D-myo-Inositol 1,5-bis(diphosphate) 2,3,4,6-tetrakisphosphate. ATP + 5-PP-InsP5 <=> ADP + 1D-myo-Inositol 1,5-bis(diphosphate) 2,3,4,6-tetrakisphosphate (R08964, EC 2.7.4.24). Catalysed by inositol-hexakisphosphate/diphosphoinositol-pentakisphosphate 1-kinase: NCS57_00247300.
  1-Acylglycerol <=> 1,2-Diacyl-sn-glycerol. Acyl-CoA + 1-Acylglycerol <=> CoA + 1,2-Diacyl-sn-glycerol (R03755, EC 2.3.1.22). Catalysed by 2-acylglycerol O-acyltransferase 2: NCS57_00048200.
  1-Acylglycerol <=> 1,2-Diacyl-sn-glycerol. 2,3-Dehydroacyl-CoA + 1-Acylglycerol <=> CoA + 1,2-Diacyl-sn-glycerol (R03756, EC 2.3.1.22). Catalysed by 2-acylglycerol O-acyltransferase 2: NCS57_00048200.
  Lactosylceramide <=> Globotriaosylceramide. H2O + Globotriaosylceramide <=> D-Galactose + Lactosylceramide (R05961, EC 3.2.1.22). Catalysed by alpha-galactosidase: NCS57_00475400, NCS57_01318200, NCS57_01365700, NCS57_01473400.
  Globotriaosylceramide <=> Globoside. H2O + Globoside <=> N-Acetyl-D-galactosamine + Globotriaosylceramide (R05963, EC 3.2.1.52). Catalysed by hexosaminidase: NCS57_00055300, NCS57_01218800.
  GM3 <=> GM2. GM2 + H2O <=> GM3 + N-Acetyl-D-galactosamine (R06004, EC 3.2.1.52). Catalysed by hexosaminidase: NCS57_00055300, NCS57_01218800.
  Pectate <=> D-Galacturonate. Pectate + H2O <=> D-Galacturonate + Pectate (R01982, EC 3.2.1.15, 3.2.1.67). Catalysed by polygalacturonase: NCS57_00671500, NCS57_01428300; galacturan 1,4-alpha-galacturonidase: NCS57_00917200, NCS57_01103500, NCS57_01310700, NCS57_01373000.
  Pectate <=> 4-(4-Deoxy-alpha-D-gluc-4-enuronosyl)-D-galacturonate. Pectate <=> 4-(4-Deoxy-alpha-D-gluc-4-enuronosyl)-D-galacturonate + Pectate (R02361, EC 4.2.2.2). Catalysed by pectate lyase: NCS57_00340200, NCS57_01065900, NCS57_01347900, NCS57_01440100; pectate lyase: NCS57_00340300, NCS57_00483700, NCS57_00485800, NCS57_00719600, NCS57_00917700, NCS57_00953600, NCS57_01124500, NCS57_01349500, NCS57_01375000.
  Phosphatidylethanolamine <=> Phosphatidate. Phosphatidylethanolamine + H2O <=> Ethanolamine + Phosphatidate (R02051, EC 3.1.4.4). Catalysed by phospholipase D1/2: NCS57_01237800.
  CDP-diacylglycerol <=> Phosphatidylglycerophosphate. CDP-diacylglycerol + sn-Glycerol 3-phosphate <=> CMP + Phosphatidylglycerophosphate (R01801, EC 2.7.8.5). Catalysed by CDP-diacylglycerol---glycerol-3-phosphate 3-phosphatidyltransferase: NCS57_00995100.
  Phosphatidylglycerophosphate <=> Phosphatidylglycerol. Phosphatidylglycerophosphate + H2O <=> Phosphatidylglycerol + Orthophosphate (R02029, EC 3.1.3.27). Catalysed by phosphatidylglycerophosphatase: NCS57_01147100.
  CDP-diacylglycerol + Phosphatidylglycerol <=> Cardiolipin. Phosphatidylglycerol + CDP-diacylglycerol <=> Cardiolipin + CMP (R02030, EC 2.7.8.41). Catalysed by cardiolipin synthase (CMP-forming): NCS57_00890900.
  D-Glucose 6-phosphate <=> D-Glucose. ATP + D-Glucose <=> ADP + D-Glucose 6-phosphate (R00299, EC 2.7.1.1). Catalysed by hexokinase: NCS57_00099100, NCS57_00393900, NCS57_00399900.
  D-Glucose 6-phosphate <=> D-Fructose 6-phosphate (R00771, EC 5.3.1.9). Catalysed by glucose-6-phosphate isomerase: NCS57_01178000.
  D-Glucose 6-phosphate <=> 1D-myo-Inositol 3-phosphate (R07324, EC 5.5.1.4). Catalysed by myo-inositol-1-phosphate synthase: NCS57_00731900.
  D-Ornithine <=> 5-Amino-2-oxopentanoic acid. D-Ornithine + H2O + Oxygen <=> 5-Amino-2-oxopentanoic acid + Ammonia + Hydrogen peroxide (R02457, EC 1.4.3.3). Catalysed by D-amino-acid oxidase: NCS57_00004400, NCS57_00226900, NCS57_00343100, NCS57_00352000, NCS57_00461200, NCS57_00505900, NCS57_00506000, NCS57_00517400, NCS57_00536800, NCS57_01162900, NCS57_01468000.
  D-Ornithine <=> D-Arginine. D-Arginine + H2O <=> D-Ornithine + Urea (R02458, EC 3.5.3.10). Catalysed by guanidinobutyrase / D-arginase: NCS57_00713000, NCS57_01040300.
  Lactosylceramide <=> Glucosylceramide. Lactosylceramide + H2O <=> Glucosylceramide + D-Galactose (R03355, EC 3.2.1.23). Catalysed by beta-galactosidase: NCS57_00317400, NCS57_00319300, NCS57_00972100, NCS57_01410200, NCS57_01444600.
  Lactosylceramide sulfate <=> Gangliotriaosylceramide-II3 sulfate. Gangliotriaosylceramide-II3 sulfate + H2O <=> Lactosylceramide sulfate + N-Acetyl-D-galactosamine (R12963, EC 3.2.1.52). Catalysed by hexosaminidase: NCS57_00055300, NCS57_01218800.
  Glutathione <=> Cys-Gly. Glutathione + H2O <=> Cys-Gly + L-Glutamate (R00494, EC 3.4.19.13). Catalysed by gamma-glutamyltranspeptidase / glutathione hydrolase: NCS57_00694600, NCS57_01078700, NCS57_01216700.
  Cys-Gly <=> Glycine + L-Cysteine. Cys-Gly + H2O <=> L-Cysteine + Glycine (R00899, EC 3.4.13.-). Catalysed by Cys-Gly metallodipeptidase DUG1: NCS57_00726700, NCS57_00930600.
  Glutathione <=> (5-L-Glutamyl)-L-amino acid. Glutathione + L-Amino acid <=> Cys-Gly + (5-L-Glutamyl)-L-amino acid (R01262, EC 2.3.2.2). Catalysed by gamma-glutamyltranspeptidase / glutathione hydrolase: NCS57_00694600, NCS57_01078700, NCS57_01216700.
  Glutathione <=> R-S-Glutathione. RX + Glutathione <=> Halide + R-S-Glutathione (R03522, EC 2.5.1.18). Catalysed by glutathione S-transferase: NCS57_00173700, NCS57_00239500, NCS57_00298200, NCS57_00465200, NCS57_00542200, NCS57_00778100, NCS57_00787900, NCS57_00845200, NCS57_00878900, NCS57_00935300, NCS57_01076100, NCS57_01183100, NCS57_01227300, NCS57_01246300, NCS57_01258500, NCS57_01303600, NCS57_01364200, NCS57_01397400.
  R-S-Glutathione <=> R-S-Cysteinylglycine. R-S-Glutathione + H2O <=> R-S-Cysteinylglycine + L-Glutamate (R03916, EC 2.3.2.2). Catalysed by gamma-glutamyltranspeptidase / glutathione hydrolase: NCS57_00694600, NCS57_01078700, NCS57_01216700.
  R-S-Cysteinylglycine <=> S-Substituted L-cysteine. R-S-Cysteinylglycine + H2O <=> S-Substituted L-cysteine + Glycine (R04951, EC 3.4.13.-). Catalysed by Cys-Gly metallodipeptidase DUG1: NCS57_00726700, NCS57_00930600.
  Glutathione disulfide <=> Glutathione. 2 Glutathione + NADP+ <=> Glutathione disulfide + NADPH + H+ (R00115, EC 1.8.1.7). Catalysed by glutathione reductase (NADPH): NCS57_00572000.
  Glutathione <=> 5-Oxoproline + Cys-Gly. Glutathione <=> Cys-Gly + 5-Oxoproline (R11861, EC 4.3.2.7). Catalysed by glutathione-specific gamma-glutamylcyclotransferase: NCS57_00104700.
  Glutathione disulfide <=> Glutathione. 2 Glutathione + ROOH <=> Glutathione disulfide + H2O + ROH (R12578, EC 1.11.1.27). Catalysed by glutaredoxin/glutathione-dependent peroxiredoxin: NCS57_01101500.
  Dolichyl diphosphate <=> Dolichyl phosphate. Dolichyl diphosphate + H2O <=> Dolichyl phosphate + Orthophosphate (R01004, EC 3.6.1.43). Catalysed by dolichyldiphosphatase: NCS57_01125700.
  Fusarinine C <=> Triacetylfusarinine C. Fusarinine C + 3 Acetyl-CoA <=> Triacetylfusarinine C + 3 CoA (R13755, EC 2.3.1.-). Catalysed by fusarinine C N2-transacetylase: NCS57_00095400.
  Nitroalkane <=> Nitrite. Ethylnitronate + Oxygen + Reduced FMN <=> Acetaldehyde + Nitrite + FMN + H2O (R00025, EC 1.13.12.16). Catalysed by nitronate monooxygenase: NCS57_00737400, NCS57_00866300.
  P1,P3-Bis(5'-adenosyl) triphosphate <=> ADP. P1,P3-Bis(5'-adenosyl) triphosphate + H2O <=> ADP + AMP (R00187, EC 3.6.1.29). Catalysed by bis(5'-adenosyl)-triphosphatase: NCS57_00261600.
  4-Hydroxy-2-oxoglutarate <=> Glyoxylate. 4-Hydroxy-2-oxoglutarate <=> Pyruvate + Glyoxylate (R00470, EC 4.1.3.16). Catalysed by 4-hydroxy-2-oxoglutarate aldolase: NCS57_00132300, NCS57_00220400, NCS57_00292100, NCS57_00772600, NCS57_01267600, NCS57_01320100, NCS57_01470900.
  L-Asparagine <=> L-Aspartate. L-Asparagine + H2O <=> L-Aspartate + Ammonia (R00485, EC 3.5.1.1). Catalysed by L-asparaginase: NCS57_00089600, NCS57_00185600, NCS57_00213500, NCS57_00305000, NCS57_01272100.
  Formamide <=> Ammonia. Formamide + H2O <=> Formate + Ammonia (R00524, EC 3.5.1.49). Catalysed by formamidase: NCS57_00990100.
  Nitrile <=> Ammonia. Nitrile + 2 H2O <=> Carboxylate + Ammonia (R00540, EC 3.5.5.1). Catalysed by nitrilase: NCS57_00001000, NCS57_00013500, NCS57_00457000, NCS57_00704200, NCS57_00763700, NCS57_00793700, NCS57_00963200, NCS57_01290500.
  L-Asparagine <=> L-Aspartate. ATP + L-Aspartate + L-Glutamine + H2O <=> AMP + Diphosphate + L-Asparagine + L-Glutamate (R00578, EC 6.3.5.4). Catalysed by asparagine synthase (glutamine-hydrolysing): NCS57_00731200.
  ITP <=> IDP. ITP + H2O <=> IDP + Orthophosphate (R00719, EC 3.6.1.5). Catalysed by Golgi apyrase: NCS57_00837500.
  IDP <=> IMP. IDP + H2O <=> IMP + Orthophosphate (R00961, EC 3.6.1.5). Catalysed by Golgi apyrase: NCS57_00837500.
  ITP <=> IMP. ITP + H2O <=> IMP + Diphosphate (R00720, EC 3.6.1.66). Catalysed by XTP/dITP diphosphohydrolase: NCS57_01111200.
  Ethanol <=> Acetaldehyde. Ethanol + NADP+ <=> Acetaldehyde + NADPH + H+ (R00746, EC 1.1.1.2). Catalysed by alcohol dehydrogenase (NADP+): NCS57_00010900, NCS57_00469300, NCS57_00470700, NCS57_00642900, NCS57_01086900.
  Ethanol <=> Acetaldehyde. Ethanol + NAD+ <=> Acetaldehyde + NADH + H+ (R00754, EC 1.1.1.1). Catalysed by S-(hydroxymethyl)glutathione dehydrogenase / alcohol dehydrogenase: NCS57_00739300; alcohol dehydrogenase, propanol-preferring: NCS57_00043400, NCS57_00195700, NCS57_00203200, NCS57_00339700, NCS57_00659200, NCS57_00695200, NCS57_00912000, NCS57_00919100, NCS57_00954100, NCS57_01092000, NCS57_01283200, NCS57_01485400.
  2-(alpha-Hydroxyethyl)thiamine diphosphate <=> Acetaldehyde. Acetaldehyde + Thiamin diphosphate <=> 2-(alpha-Hydroxyethyl)thiamine diphosphate (R00755, EC 4.1.1.1). Catalysed by pyruvate decarboxylase: NCS57_00203900, NCS57_00328600, NCS57_00461500, NCS57_00550800, NCS57_00979900, NCS57_01206700, NCS57_01297400.
  Mannitol <=> D-Fructose. Mannitol + NAD+ <=> D-Fructose + NADH + H+ (R00868, EC 1.1.1.67). Catalysed by mannitol 2-dehydrogenase: NCS57_00805100.
  D-Sorbitol <=> D-Fructose. D-Sorbitol + NAD+ <=> D-Fructose + NADH + H+ (R00875, EC 1.1.1.14). Catalysed by L-iditol 2-dehydrogenase: NCS57_00272100, NCS57_00448100.
  Dolichyl phosphate D-mannose <=> GDP-mannose + Dolichyl phosphate. GDP-mannose + Dolichyl phosphate <=> GDP + Dolichyl phosphate D-mannose (R01009, EC 2.4.1.83). Catalysed by dolichol-phosphate mannosyltransferase: NCS57_00823300; dolichol phosphate-mannose biosynthesis regulatory protein: NCS57_00629500; dolichol-phosphate mannosyltransferase subunit 3: NCS57_00367200.
  D-Ribose <=> D-Ribose 5-phosphate. ATP + D-Ribose <=> ADP + D-Ribose 5-phosphate (R01051, EC 2.7.1.15). Catalysed by ribokinase: NCS57_00243500, NCS57_00918500.
  ADP-ribose <=> D-Ribose 5-phosphate. ADP-ribose + H2O <=> AMP + D-Ribose 5-phosphate (R01054, EC 3.6.1.13, 3.6.1.-). Catalysed by ADP-ribose diphosphatase: NCS57_00786700.
  Nicotinamide-beta-riboside <=> Nicotinamide. Nicotinamide-beta-riboside + H2O <=> Nicotinamide + D-Ribose (R01273, EC 3.2.2.3). Catalysed by uridine nucleosidase: NCS57_00079700.
  2-Oxosuccinamate <=> Oxaloacetate. 2-Oxosuccinamate + H2O <=> Oxaloacetate + Ammonia (R00348, EC 3.5.1.3). Catalysed by omega-amidase: NCS57_00201100, NCS57_00722800.
  Acyl-[acyl-carrier protein] <=> trans-2,3-Dehydroacyl-[acyl-carrier protein]. Acyl-[acyl-carrier protein] + NADP+ <=> trans-2,3-Dehydroacyl-[acyl-carrier protein] + NADPH + H+ (R01404, EC 1.3.1.10, 1.3.1.104). Catalysed by fatty acid synthase subunit beta, fungi type: NCS57_01236400.
  Formamide <=> Hydrogen cyanide. Formamide <=> Hydrogen cyanide + H2O (R01408, EC 4.2.1.66). Catalysed by cyanide hydratase: NCS57_01183900.
  1,4-beta-D-Xylan <=> D-Xylose. D-Xylose + 1,4-beta-D-Xylan <=> 1,4-beta-D-Xylan + H2O (R01433, EC 3.2.1.37). Catalysed by xylan 1,4-beta-xylosidase: NCS57_00680400.
  D-Arabinono-1,4-lactone <=> Dehydro-D-arabinono-1,4-lactone. D-Arabinono-1,4-lactone + Oxygen <=> Dehydro-D-arabinono-1,4-lactone + Hydrogen peroxide (R02715, EC 1.1.3.37). Catalysed by D-arabinono-1,4-lactone oxidase: NCS57_00411700.
  D-Xylose <=> D-Xylonolactone. D-Xylose + NADP+ <=> D-Xylonolactone + NADPH + H+ (R01430, EC 1.1.1.179). Catalysed by dihydrodiol dehydrogenase / D-xylose 1-dehydrogenase (NADP): NCS57_00911500.
  D-Xylose <=> Xylitol. Xylitol + NADP+ <=> D-Xylose + NADPH + H+ (R01431, EC 1.1.1.307, 1.1.1.431). Catalysed by D-xylose reductase: NCS57_00030100, NCS57_00583800.
  D-Xylose <=> Xylitol. Xylitol + NAD+ <=> D-Xylose + NADH + H+ (R09477, EC 1.1.1.307, 1.1.1.430). Catalysed by D-xylose reductase: NCS57_00030100, NCS57_00583800.
  Deoxycytidine <=> dCMP. dCMP + H2O <=> Deoxycytidine + Orthophosphate (R01664, EC 3.1.3.5, 3.1.3.89). Catalysed by 5'/3'-nucleotidase: NCS57_01456600; 5'-deoxynucleotidase: NCS57_00410600.
  Pyridoxal <=> Pyridoxine. Pyridoxine + NADP+ <=> Pyridoxal + NADPH + H+ (R01708, EC 1.1.1.65). Catalysed by pyridoxine 4-dehydrogenase: NCS57_00106100, NCS57_00600900.
  Pyridoxal <=> Pyridoxamine. Pyridoxamine + H2O + Oxygen <=> Pyridoxal + Ammonia + Hydrogen peroxide (R01710, EC 1.4.3.5). Catalysed by pyridoxamine 5'-phosphate oxidase: NCS57_00277300.
  Pyridoxal <=> Pyridoxine. Pyridoxine + Oxygen <=> Pyridoxal + Hydrogen peroxide (R01711, EC 1.4.3.5). Catalysed by pyridoxamine 5'-phosphate oxidase: NCS57_00277300.
  O-Acetyl-L-homoserine <=> L-Homoserine. Acetyl-CoA + L-Homoserine <=> CoA + O-Acetyl-L-homoserine (R01776, EC 2.3.1.31). Catalysed by homoserine O-acetyltransferase/O-succinyltransferase: NCS57_00963300, NCS57_01017400.
  Quinate <=> 3-Dehydroquinate. Quinate + NAD+ <=> 3-Dehydroquinate + NADH + H+ (R01872, EC 1.1.1.24). Catalysed by quinate dehydrogenase: NCS57_00208300.
  ADP-ribose <=> alpha-D-Ribose 1-phosphate. ADP-ribose + H2O <=> alpha-D-Ribose 1-phosphate + AMP (R01885, EC 3.6.1.21). Catalysed by ADP-sugar diphosphatase: NCS57_00786600.
  D-Glucosamine <=> D-Glucosamine 6-phosphate. ATP + D-Glucosamine <=> ADP + D-Glucosamine 6-phosphate (R01961, EC 2.7.1.1). Catalysed by hexokinase: NCS57_00099100, NCS57_00393900, NCS57_00399900.
  O-Acetyl-L-homoserine <=> L-Homocysteine. O-Acetyl-L-homoserine + Thiosulfate + Thioredoxin + H+ <=> L-Homocysteine + Sulfite + Thioredoxin disulfide + Acetate (R02026). Catalysed by cystathionine gamma-synthase: NCS57_00098800, NCS57_00443500, NCS57_00471700, NCS57_00548600.
  Imidazole-4-acetaldehyde <=> Imidazole-4-acetate. Imidazole-4-acetaldehyde + NAD+ + H2O <=> Imidazole-4-acetate + NADH + H+ (R04065, EC 1.2.1.3). Catalysed by aldehyde dehydrogenase (NAD+): NCS57_00129000, NCS57_00164600, NCS57_00360000, NCS57_00517000, NCS57_00517700, NCS57_00669600, NCS57_00758600, NCS57_00793400, NCS57_00806100, NCS57_00829700, NCS57_00848600, NCS57_00907400, NCS57_01068000, NCS57_01223600, NCS57_01254900, NCS57_01430900, NCS57_01467000, NCS57_01488100.
  N-Methylhistamine <=> Methylimidazole acetaldehyde. N-Methylhistamine + H2O + Oxygen <=> Methylimidazole acetaldehyde + Ammonia + Hydrogen peroxide (R04674, EC 1.4.3.4). Catalysed by monoamine oxidase: NCS57_00532700, NCS57_00796600, NCS57_01086300, NCS57_01319200, NCS57_01459100.
  D-Mannitol 1-phosphate <=> D-Fructose 6-phosphate. D-Mannitol 1-phosphate + NAD+ <=> D-Fructose 6-phosphate + NADH + H+ (R00758, EC 1.1.1.17). Catalysed by mannitol-1-phosphate 5-dehydrogenase: NCS57_01178100.
  5alpha-Pregnane-3,20-dione <=> Progesterone. 5alpha-Pregnane-3,20-dione + NADP+ <=> Progesterone + NADPH + H+ (R02208, EC 1.3.1.22). Catalysed by 3-oxo-5-alpha-steroid 4-dehydrogenase 3 / polyprenol reductase: NCS57_00626900.
  Arachidonate <=> Phosphatidylcholine. Phosphatidylcholine + H2O <=> 1-Acyl-sn-glycero-3-phosphocholine + Arachidonate (R01317, EC 3.1.1.4). Catalysed by TAG lipase / steryl ester hydrolase / phospholipase A2 / LPA acyltransferase: NCS57_01101100; cytosolic phospholipase A2: NCS57_01238700, NCS57_01429100.
  Nicotinamide-beta-riboside <=> Nicotinamide D-ribonucleotide. Nicotinamide D-ribonucleotide + H2O <=> Nicotinamide-beta-riboside + Orthophosphate (R02323, EC 3.1.3.5, 3.1.3.-). Catalysed by 5'/3'-nucleotidase: NCS57_01456600; IMP and pyridine-specific 5'-nucleotidase: NCS57_00443400; pyrimidine and pyridine-specific 5'-nucleotidase: NCS57_00239800, NCS57_00780900.
  Nicotinamide D-ribonucleotide <=> NAD+. NAD+ + H2O <=> AMP + Nicotinamide D-ribonucleotide (R00103, EC 3.6.1.22). Catalysed by NAD+ diphosphatase: NCS57_01027000.
  Nicotinamide D-ribonucleotide <=> NAD+. ATP + Nicotinamide D-ribonucleotide <=> Diphosphate + NAD+ (R00137, EC 2.7.7.1, 2.7.7.18). Catalysed by nicotinamide mononucleotide adenylyltransferase: NCS57_00287800, NCS57_01041000; nicotinamide-nucleotide adenylyltransferase: NCS57_00019100.
  Nicotinamide-beta-riboside <=> Nicotinamide D-ribonucleotide. ATP + Nicotinamide-beta-riboside <=> ADP + Nicotinamide D-ribonucleotide (R02324, EC 2.7.1.22). Catalysed by nicotinamide/nicotinate riboside kinase: NCS57_01063300.
  L-Rhamnofuranose <=> L-Rhamnono-1,4-lactone. L-Rhamnofuranose + NAD+ <=> L-Rhamnono-1,4-lactone + NADH + H+ (R03942, EC 1.1.1.173). Catalysed by L-rhamnose 1-dehydrogenase: NCS57_00469700, NCS57_00715800.
  L-Rhamnono-1,4-lactone <=> L-Rhamnonate. L-Rhamnono-1,4-lactone + H2O <=> L-Rhamnonate (R03772, EC 3.1.1.65). Catalysed by L-rhamnono-1,4-lactonase: NCS57_00747400.
  L-Rhamnonate <=> 2-Dehydro-3-deoxy-L-rhamnonate. L-Rhamnonate <=> 2-Dehydro-3-deoxy-L-rhamnonate + H2O (R03774, EC 4.2.1.90). Catalysed by L-rhamnonate dehydratase: NCS57_00715900.
  2-Dehydro-3-deoxy-L-rhamnonate <=> (S)-Lactaldehyde. 2-Dehydro-3-deoxy-L-rhamnonate <=> (S)-Lactaldehyde + Pyruvate (R02261, EC 4.1.2.53). Catalysed by 2-keto-3-deoxy-L-rhamnonate aldolase: NCS57_00757000.
  Deoxycytidine <=> Deoxyuridine. Deoxycytidine + H2O <=> Deoxyuridine + Ammonia (R02485, EC 3.5.4.5). Catalysed by cytidine deaminase: NCS57_00108300.
  Deoxyuridine <=> dUMP. dUMP + H2O <=> Deoxyuridine + Orthophosphate (R02102, EC 3.1.3.5, 3.1.3.89). Catalysed by 5'/3'-nucleotidase: NCS57_01456600; 5'-deoxynucleotidase: NCS57_00410600.
  Cinnamoyl-CoA <=> trans-Cinnamate. ATP + trans-Cinnamate + CoA <=> AMP + Diphosphate + Cinnamoyl-CoA (R02255, EC 6.2.1.12). Catalysed by 4-coumarate--CoA ligase: NCS57_00755000, NCS57_01298300.
  (R)-S-Lactoylglutathione <=> Methylglyoxal. (R)-S-Lactoylglutathione <=> Glutathione + Methylglyoxal (R02530, EC 4.4.1.5). Catalysed by lactoylglutathione lyase: NCS57_00288400, NCS57_00537200, NCS57_01066300.
  N-Trimethyl-2-aminoethylphosphonate <=> CMP-N-trimethyl-2-aminoethylphosphonate. CTP + N-Trimethyl-2-aminoethylphosphonate <=> Diphosphate + CMP-N-trimethyl-2-aminoethylphosphonate (R02590, EC 2.7.7.15). Catalysed by choline-phosphate cytidylyltransferase: NCS57_00719500.
  beta-D-Fructose 6-phosphate <=> alpha-D-Glucose 6-phosphate. alpha-D-Glucose 6-phosphate <=> beta-D-Fructose 6-phosphate (R02740, EC 5.3.1.9). Catalysed by glucose-6-phosphate isomerase: NCS57_01178000.
  2-Deoxy-D-ribose 5-phosphate <=> D-Glyceraldehyde 3-phosphate. 2-Deoxy-D-ribose 5-phosphate <=> D-Glyceraldehyde 3-phosphate + Acetaldehyde (R01066, EC 4.1.2.4). Catalysed by deoxyribose-phosphate aldolase: NCS57_00043300.
  2-Deoxy-D-ribose 5-phosphate <=> Deoxyribose. 2-Deoxy-D-ribose 5-phosphate + ADP <=> Deoxyribose + ATP (R02750, EC 2.7.1.15). Catalysed by ribokinase: NCS57_00243500, NCS57_00918500.
  3-Oxoacyl-[acyl-carrier protein] <=> (3R)-3-Hydroxyacyl-[acyl-carrier protein]. (3R)-3-Hydroxyacyl-[acyl-carrier protein] + NADP+ <=> 3-Oxoacyl-[acyl-carrier protein] + NADPH + H+ (R02767, EC 1.1.1.100, 1.1.1.-). Catalysed by 3-oxoacyl-[acyl-carrier protein] reductase: NCS57_00823400, NCS57_01083000, NCS57_01222300, NCS57_01387300, NCS57_01439500; carbonyl reductase 4 / 3-oxoacyl-[acyl-carrier protein] reductase beta subunit: NCS57_00576600.
  XTP <=> Xanthosine 5'-phosphate. XTP + H2O <=> Xanthosine 5'-phosphate + Diphosphate (R02720, EC 3.6.1.66). Catalysed by XTP/dITP diphosphohydrolase: NCS57_01111200.
  5-Hydroxyindoleacetaldehyde <=> Serotonin. Serotonin + H2O + Oxygen <=> 5-Hydroxyindoleacetaldehyde + Ammonia + Hydrogen peroxide (R02908, EC 1.4.3.4). Catalysed by monoamine oxidase: NCS57_00532700, NCS57_00796600, NCS57_01086300, NCS57_01319200, NCS57_01459100.
  Pantetheine <=> Pantetheine 4'-phosphate. ATP + Pantetheine <=> ADP + Pantetheine 4'-phosphate (R02971, EC 2.7.1.33). Catalysed by type II pantothenate kinase: NCS57_00410400, NCS57_01289800.
  Leukotriene B4 <=> Leukotriene A4. Leukotriene A4 + H2O <=> Leukotriene B4 (R03057, EC 3.3.2.6). Catalysed by leukotriene-A4 hydrolase: NCS57_00740900, NCS57_00930700.
  3-Mercaptolactate <=> Mercaptopyruvate. 3-Mercaptolactate + NAD+ <=> Mercaptopyruvate + NADH + H+ (R03104, EC 1.1.1.27). Catalysed by L-lactate dehydrogenase: NCS57_00531200, NCS57_01297600.
  O-Acetyl-L-homoserine <=> L-Cystathionine. O-Acetyl-L-homoserine + L-Cysteine <=> L-Cystathionine + Acetate (R03217, EC 2.5.1.48). Catalysed by cystathionine gamma-synthase: NCS57_00098800, NCS57_00443500, NCS57_00471700, NCS57_00548600.
  4-Trimethylammoniobutanal <=> 4-Trimethylammoniobutanoate. 4-Trimethylammoniobutanal + NAD+ + H2O <=> 4-Trimethylammoniobutanoate + NADH + H+ (R03283, EC 1.2.1.3). Catalysed by aldehyde dehydrogenase (NAD+): NCS57_00129000, NCS57_00164600, NCS57_00360000, NCS57_00517000, NCS57_00517700, NCS57_00669600, NCS57_00758600, NCS57_00793400, NCS57_00806100, NCS57_00829700, NCS57_00848600, NCS57_00907400, NCS57_01068000, NCS57_01223600, NCS57_01254900, NCS57_01430900, NCS57_01467000, NCS57_01488100.
  Pseudouridine <=> Pseudouridine 5'-phosphate. ATP + Pseudouridine <=> ADP + Pseudouridine 5'-phosphate (R03315, EC 2.7.1.83). Catalysed by pseudouridylate synthase / pseudouridine kinase: NCS57_00100400.
  N6,N6,N6-Trimethyl-L-lysine <=> (3S)-3-Hydroxy-N6,N6,N6-trimethyl-L-lysine. N6,N6,N6-Trimethyl-L-lysine + 2-Oxoglutarate + Oxygen <=> (3S)-3-Hydroxy-N6,N6,N6-trimethyl-L-lysine + Succinate + CO2 (R03451, EC 1.14.11.8). Catalysed by trimethyllysine dioxygenase: NCS57_01145400.
  2-Hydroxyglutarate <=> 2-Oxoglutarate. 2-Hydroxyglutarate + FAD <=> 2-Oxoglutarate + FADH2 (R03534, EC 1.1.99.2). Catalysed by 2-hydroxyglutarate dehydrogenase: NCS57_00242700.
  3'-AMP <=> Adenosine. 3'-AMP + H2O <=> Adenosine + Orthophosphate (R01562, EC 3.1.3.6). Catalysed by 5'/3'-nucleotidase: NCS57_01456600.
  3'-UMP <=> Uridine. 3'-UMP + H2O <=> Uridine + Orthophosphate (R01877, EC 3.1.3.6). Catalysed by 5'/3'-nucleotidase: NCS57_01456600.
  Cyanate <=> Carbamate. Cyanate + H+ + HCO3- <=> CO2 + Carbamate (R03546, EC 4.2.1.104). Catalysed by cyanate lyase: NCS57_01112500.
  Carbamate <=> Carbamoyl phosphate. ATP + Carbamate <=> ADP + Carbamoyl phosphate (R01395, EC 6.3.5.5). Catalysed by carbamoyl-phosphate synthase large subunit: NCS57_00062100; carbamoyl-phosphate synthase small subunit: NCS57_00267000; carbamoyl-phosphate synthase / aspartate carbamoyltransferase: NCS57_00277200.
  D-Allose 6-phosphate <=> D-Allulose 6-phosphate (R09030, EC 5.3.1.6). Catalysed by ribose 5-phosphate isomerase B: NCS57_00906000.
  Linoleate <=> Phosphatidylcholine. Phosphatidylcholine + H2O <=> 1-Acyl-sn-glycero-3-phosphocholine + Linoleate (R07064, EC 3.1.1.4). Catalysed by TAG lipase / steryl ester hydrolase / phospholipase A2 / LPA acyltransferase: NCS57_01101100; cytosolic phospholipase A2: NCS57_01238700, NCS57_01429100.
  Glutaminyl-tRNA <=> L-Glutamine. ATP + L-Glutamine + tRNA(Gln) <=> AMP + Diphosphate + Glutaminyl-tRNA (R03652, EC 6.1.1.18). Catalysed by glutaminyl-tRNA synthetase: NCS57_00883900.
  5,6-Dihydroxyindole <=> Indole-5,6-quinone. 2 5,6-Dihydroxyindole + Oxygen <=> 2 Indole-5,6-quinone + 2 H2O (R04884, EC 1.14.18.1). Catalysed by tyrosinase: NCS57_00191000, NCS57_00292200, NCS57_00364100, NCS57_00676300, NCS57_01020500, NCS57_01257400, NCS57_01393600, NCS57_01420700, NCS57_01447700.
  Aminoacetone <=> Methylglyoxal. Aminoacetone + H2O + Oxygen <=> Methylglyoxal + Ammonia + Hydrogen peroxide (R02529, EC 1.4.3.21, 1.4.3.4). Catalysed by monoamine oxidase: NCS57_00532700, NCS57_00796600, NCS57_01086300, NCS57_01319200, NCS57_01459100; primary-amine oxidase: NCS57_00198600, NCS57_00326700, NCS57_00471300, NCS57_00521700, NCS57_00904000, NCS57_00932000, NCS57_01067800, NCS57_01075000, NCS57_01285900, NCS57_01412200, NCS57_01491800.
  Phylloquinone <=> Phylloquinol. Phylloquinone + NADH + H+ <=> Phylloquinol + NAD+ (R03816, EC 1.6.5.2). Catalysed by NAD(P)H dehydrogenase (quinone): NCS57_00041500.
  Tryparedoxin <=> Tryparedoxin disulfide. 2'-Deoxyribonucleoside diphosphate + Tryparedoxin disulfide + H2O <=> Ribonucleoside diphosphate + Tryparedoxin (R08363, EC 1.17.4.1). Catalysed by ribonucleoside-diphosphate reductase subunit M1: NCS57_00571000; ribonucleoside-diphosphate reductase subunit M2: NCS57_01044300.
  Protein lysine <=> Protein N6-methyl-L-lysine. Protein lysine + S-Adenosyl-L-methionine <=> Protein N6-methyl-L-lysine + S-Adenosyl-L-homocysteine (R03875, EC 2.1.1.354, 2.1.1.359, 2.1.1.360). Catalysed by [histone H3]-lysine4 N-trimethyltransferase ASH1L: NCS57_00444500; [histone H3]-lysine4 N-trimethyltransferase SETD1: NCS57_01113900; [histone H3]-lysine79 N-trimethyltransferase: NCS57_00882800; [histone H3]-lysine36 N-trimethyltransferase: NCS57_01028800.
  Protein N6-methyl-L-lysine <=> Protein N6,N6-dimethyl-L-lysine. S-Adenosyl-L-methionine + Protein N6-methyl-L-lysine <=> S-Adenosyl-L-homocysteine + Protein N6,N6-dimethyl-L-lysine (R04866, EC 2.1.1.354, 2.1.1.359, 2.1.1.360, 2.1.1.362). Catalysed by [histone H3]-lysine4 N-trimethyltransferase ASH1L: NCS57_00444500; [histone H3]-lysine4 N-trimethyltransferase SETD1: NCS57_01113900; [histone H3]-lysine79 N-trimethyltransferase: NCS57_00882800; [histone H4]-N-methyl-L-lysine20 N-methyltransferase: NCS57_00654200; [histone H3]-lysine36 N-trimethyltransferase: NCS57_01028800.
  Protein N6,N6-dimethyl-L-lysine <=> Protein N6,N6,N6-trimethyl-L-lysine. S-Adenosyl-L-methionine + Protein N6,N6-dimethyl-L-lysine <=> S-Adenosyl-L-homocysteine + Protein N6,N6,N6-trimethyl-L-lysine (R04867, EC 2.1.1.354, 2.1.1.359, 2.1.1.360). Catalysed by [histone H3]-lysine4 N-trimethyltransferase ASH1L: NCS57_00444500; [histone H3]-lysine4 N-trimethyltransferase SETD1: NCS57_01113900; [histone H3]-lysine79 N-trimethyltransferase: NCS57_00882800; [histone H3]-lysine36 N-trimethyltransferase: NCS57_01028800.
  Glutaminyl-tRNA <=> L-Glutamyl-tRNA(Gln). Glutaminyl-tRNA + L-Glutamate + Orthophosphate + ADP <=> L-Glutamyl-tRNA(Gln) + L-Glutamine + ATP + H2O (R03905, EC 6.3.5.7). Catalysed by aspartyl-tRNA(Asn)/glutamyl-tRNA(Gln) amidotransferase subunit A: NCS57_00769900; aspartyl-tRNA(Asn)/glutamyl-tRNA(Gln) amidotransferase subunit B: NCS57_00581800.
  3'-CMP <=> Cytidine. 3'-CMP + H2O <=> Cytidine + Orthophosphate (R02370, EC 3.1.3.6). Catalysed by 5'/3'-nucleotidase: NCS57_01456600.
  3-Hydroxyisovaleryl-CoA <=> 3-Methylcrotonyl-CoA. 3-Hydroxyisovaleryl-CoA <=> 3-Methylcrotonyl-CoA + H2O (R04137, EC 4.2.1.17). Catalysed by enoyl-CoA hydratase: NCS57_00485300, NCS57_00621700, NCS57_01415900.
